One subsystem of AGORA2 Escherichia coli DEC15B, a genome-scale metabolic model of Escherichia coli DEC15B, version 2.01: 15 reactions and 17 genes.

1. 3,4-Dihydroxy-2-butanone-4-phosphate synthase, EC 4.1.99.12
   D-ribulose 5-phosphate(2-) => 3,4-dihydroxy-2-butanone 4-phosphate + Formate + H+  (cytosol)
   Genes: 868207.3.3523_6.peg

2. riboflavin synthase, EC 2.5.1.9
   4-(1-D-Ribitylamino)-5-aminouracil + 3,4-dihydroxy-2-butanone 4-phosphate => 6,7-Dimethyl-8-(1-D-ribityl)lumazine + 2 H2O + phosphate  (cytosol)
   Genes: 868207.3.265_8.peg

3. riboflavin synthase, EC 2.5.1.9
   2 6,7-Dimethyl-8-(1-D-ribityl)lumazine => 4-(1-D-Ribitylamino)-5-aminouracil + Riboflavin  (cytosol)
   Genes: 868207.3.1827_10.peg

4. Riboflavin Kinase, EC 2.7.1.26
   ATP + Riboflavin => ADP + FMN + H+  (cytosol)
   Genes: 868207.3.5135_19_17.peg

5. Acid Phosphatase (FMN), EC 3.1.3.2
   FMN + H2O => phosphate + Riboflavin  (cytosol)
   Genes: WP_000114237.1

6. FMN Adenylyltransferase, EC 2.7.7.2
   ATP + FMN + H+ => FAD + Diphosphate  (cytosol)
   Genes: 868207.3.5135_19_17.peg

7. FMN reductase, EC 1.5.1.29
   FMN + H+ + NADH => Reduced FMN + NAD+  (cytosol)
   Genes: WP_001028095.1 or BE29_RS19990

8. diaminohydroxyphosphoribosylaminopryrimidine deaminase (25drapp), EC 3.5.4.26
   2,5-Diamino-6-(ribosylamino)-4-(3H)-pyrimidinone 5-phosphate + H2O + H+ => 5-Amino-6-(5-phosphoribosylamino)uracil + Ammonium  (cytosol)
   Genes: 868207.3.264_2_5.peg

9. 5-amino-6-(5-phosphoribosylamino)uracil reductase, EC 1.1.1.193
   5-Amino-6-(5-phosphoribosylamino)uracil + H+ + NADPH => 5-Amino-6-(5-phosphoribitylamino)uracil + NADP+  (cytosol)
   Genes: 868207.3.264_2_5.peg

10. pyrimidine phosphatase, EC 3.1.3.-
   5-Amino-6-(5-phosphoribitylamino)uracil + H2O => 4-(1-D-Ribitylamino)-5-aminouracil + phosphate  (cytosol)

11. Ferroxidase, EC 1.16.3.1
   4 Fe2+ + 4 H+ + O2 => 4 Fe3+ + 2 H2O  (cytosol)
   Genes: BE29_RS20805

12. GTP cyclohydrolase II, EC 3.5.4.25
   GTP + 3 H2O => 2,5-Diamino-6-hydroxy-4-(5-phosphoribosylamino)-pyrimidine + Formate + 2 H+ + Diphosphate  (cytosol)
   Genes: 868207.3.1402.peg

13. diaminohydroxyphosphoribosylaminopyrimidine deaminase, EC 3.5.4.26
   2,5-Diamino-6-hydroxy-4-(5-phosphoribosylamino)-pyrimidine + H2O + H+ => 5-Amino-6-(5-phosphoribosylamino)uracil + Ammonium  (cytosol)
   Genes: (BE29_RS22640 and BE29_RS22640) or (WP_001295158.1 or BE29_RS09370)

14. GTP diphosphokinase, EC 2.7.6.5
   ATP + GTP => AMP + Guanosine 3-diphosphate 5-triphosphate + H+  (cytosol)
   Genes: BE29_RS09880 or BE29_RS05220

15. 5-Nucleotidase (dTMP), EC 3.1.3.35, 3.1.3.5, 3.1.3.89
   H2O + NMN => phosphate + N-Ribosylnicotinamide  (cytosol)
   Genes: BE29_RS22305 or BE29_RS02535

Genes: WP_000114237.1, 868207.3.264_2_5.peg, 868207.3.3523_6.peg, BE29_RS22640, WP_001295158.1, BE29_RS09370, BE29_RS20805, 868207.3.5135_19_17.peg, WP_001028095.1, BE29_RS19990, 868207.3.1402.peg, BE29_RS09880, BE29_RS05220, BE29_RS22305, BE29_RS02535, 868207.3.265_8.peg, 868207.3.1827_10.peg

Subsystem: Vitamin B2 metabolism